One subsystem of AGORA2 Escherichia coli O26 H11 str CVM9942, a genome-scale metabolic model of Escherichia coli O26 H11 str CVM9942, version 2.01: 17 reactions and 26 genes.

1. Formate Dehydrogenase, EC 1.2.1.2
   Formate + NAD+ -> CO2 + NADH  (cytosol)
   Genes: BC14_RS26960 or (BC14_RS26950 or BC14_RS26945) or BC14_RS26955 or (BC14_RS01445 or BC14_RS05445) or BC14_RS16225 or BC14_RS16215 or BC14_RS16220 or BC14_RS16235

2. Glycolaldehyde dehydrogenase, EC 1.2.1.21
   glycolaldehyde + H2O + NAD+ <-> glycolate + 2 H+ + NADH  (cytosol)
   Genes: BC14_RS02880

3. Glycolate oxidase, EC 1.1.3.15
   glycolate + O2 -> glyoxylate + Hydrogen peroxide  (cytosol)
   Genes: unknown gene and BC14_RS27390

4. glyoxalate carboligase, EC 4.1.1.47
   2 glyoxylate + H+ -> 2-Hydroxy-3-oxopropanoate + CO2  (cytosol)
   Genes: BC14_RS20180

5. hydroxypyruvate isomerase, EC 5.3.1.22
   3-hydroxypyruvate <-> 2-Hydroxy-3-oxopropanoate  (cytosol)
   Genes: BC14_RS20175 or BC14_RS21110

6. tartronate semialdehyde reductase irreversible
   2-Hydroxy-3-oxopropanoate + H+ + NADH -> D-glycerate + NAD+  (cytosol)
   Genes: BC14_RS20170 or BC14_RS06685

7. tartronate semialdehyde reductase, NADP, EC 1.1.1.60
   2-Hydroxy-3-oxopropanoate + H+ + NADPH <-> D-glycerate + NADP+  (cytosol)
   Genes: BC14_RS06685 or BC14_RS20170

8. Glyoxylate synthase, reversible, EC 2.3.3.9
   CoA + H+ + L-malate <-> Acetyl-CoA + glyoxylate + H2O  (cytosol)
   Genes: 1165949.3.1376_44.peg or 1165949.3.1606_45.peg

9. Glycolate oxidase, EC 1.1.3.15
   glycolate + Ubiquinone-8 -> glyoxylate + Ubiquinol-8  (cytosol)
   Genes: BC14_RS27390 and BC14_RS27400 and BC14_RS27395

10. Glycolate oxidase, EC 1.1.3.15
   glycolate + Menaquinone 8 -> glyoxylate + Menaquinol 8  (cytosol)
   Genes: BC14_RS27395 and BC14_RS27400 and BC14_RS27390

11. Glycolate oxidase, EC 1.1.3.15
   2-Demethylmenaquinone 8 + glycolate -> 2-Demethylmenaquinol 8 + glyoxylate  (cytosol)
   Genes: BC14_RS27400 and BC14_RS27390 and BC14_RS27395

12. lacaldehyde reductase (S-propane-1,2-diol forming), EC 1.1.1.77
   H+ + (S)-lactaldehyde + NADH <-> (S)-propane-1,2-diol + NAD+  (cytosol)
   Genes: BC14_RS14435

13. Phosphoglycolate Phosphatase, EC 3.1.3.18
   2-phosphonatoglycolate(3-) + H2O -> glycolate + phosphate  (cytosol)
   Genes: BC14_RS18105

14. (R,R)-tartrate carboxy-lyase (D-glycerate-forming), irreversible
   H+ + L-tartrate -> CO2 + D-glycerate  (cytosol)
   Genes: BC14_RS20730 and BC14_RS20730

15. L(+)-tartrate dehydratase, EC 4.2.1.32
   L-tartrate -> H2O + Oxaloacetate  (cytosol)
   Genes: BC14_RS01370 or BC14_RS01375

16. tartrate dehydrogenase, EC 1.1.1.93
   NAD+ + L-tartrate <-> H+ + NADH + Oxaloglycolate  (cytosol)
   Genes: BC14_RS20730 and BC14_RS20730

17. meso-Tartaric acid:NAD+ oxidoreductase, EC 1.1.1.93
   NAD+ + meso-Tartrate <-> H+ + NADH + Oxaloglycolate  (cytosol)
   Genes: BC14_RS20730 and BC14_RS20730

Subsystem: Glyoxylate and dicarboxylate metabolism